Lactobacillus delbrueckii subsp. bulgaricus PB2003/044-T3-4 (Tjmoutinho/Lactobacillus), a genome-scale metabolic model of Lactobacillus delbrueckii subsp. bulgaricus: subsystems with one or two reactions
The model file names no subsystems; reactions are grouped by the subsystem or pathway that their identifiers have in BiGG, VMH, KEGG or MetaCyc, so a group may be only a fragment of its pathway.

Limonene and pinene degradation
- H2O + NAD + trans-2-Methyl-5-isopropylhexa-2,5-dienal <=> NADH + 2 H+ + trans-2-Methyl-5-isopropylhexa-2,5-dienoic acid in the cytosol. trans-2-Methyl-5-isopropylhexa-2,5-dienal dehydrogenase (EC 1.2.1.-), encoded by 784613_._4_._peg_._1336.
- H2O + NAD + cis-2-Methyl-5-isopropylhexa-2,5-dienal <=> NADH + 2 H+ + cis-2-Methyl-5-isopropylhexa-2,5-dienoic acid in the cytosol. cis-2-Methyl-5-isopropylhexa-2,5-dienal dehydrogenase (EC 1.2.1.-), encoded by 784613_._4_._peg_._1336.

S-adenosyl-L-methionine cycle I
- S-Ribosylhomocysteine => Homocysteine + 4-5-dihydroxy-2-3-pentanedione in the cytosol. S-ribosylhomocysteine lyase (EC 4.4.1.21), encoded by 784613_._4_._peg_._698.

Methane metabolism
- ATP + D-fructose-6-phosphate <=> ADP + H+ + D-fructose-1,6-bisphosphate in the cytosol. ATP:D-fructose-6-phosphate 1-phosphotransferase (EC 2.7.1.11), encoded by (784613_._4_._peg_._616 or 784613_._4_._peg_._946) or (784613_._4_._peg_._65 or 784613_._4_._peg_._66).
- D-fructose-1,6-bisphosphate <=> Glycerone-phosphate + Glyceraldehyde3-phosphate in the cytosol. D-fructose-1,6-bisphosphate D-glyceraldehyde-3-phosphate-lyase (glycerone-phosphate-forming) (EC 4.1.2.13), encoded by 784613_._4_._peg_._1394.

homospermidine biosynthesis
- Putrescine + Spermidine <=> 1,3-Propanediamine + Homospermidine in the cytosol. Spermidine:putrescine 4-aminobutyltransferase (propane-1,3-diamine-forming) (EC 2.5.1.44, 2.5.1.45), encoded by 784613_._4_._peg_._459.

(aminomethyl)phosphonate degradation
- H2O + PPi => 2 Phosphate + H+ in the cytosol. diphosphate phosphohydrolase (EC 3.6.1.1), encoded by 784613_._4_._peg_._1190.

Tropane, piperidine and pyridine alkaloid biosynthesis
- 2 Putrescine <=> NH3 + Homospermidine in the cytosol. Putrescine:putrescine 4-aminobutyltransferase (ammonia-forming) (EC 2.5.1.44), encoded by 784613_._4_._peg_._459.

beta-Alanine metabolism
- H2O + N-Acetyl-beta-alanine <=> Acetate + beta-Alanine in the cytosol. N-Acetyl-beta-alanine amidohydrolase (EC 3.5.1.21), encoded by 784613_._4_._peg_._290.
- beta-Alanyl-CoA <=> NH3 + Acrylyl-CoA in the cytosol. beta-alanyl-CoA ammonia-lyase (acryloyl-CoA-forming) (EC 4.3.1.6), encoded by 784613_._4_._peg_._29.

Phosphonate and phosphinate metabolism
- CTP + Ciliatine <=> PPi + H+ + CMPciliatine in the cytosol. CTP:ethanolamine-phosphate cytidylyltransferase (EC 2.7.7.14), encoded by 784613_._4_._peg_._1856.

Ascorbate and aldarate metabolism
- D-Mucic acid => H2O + 5-Dehydro-4-deoxy-D-glucarate in the cytosol. galactarate hydro-lyase (5-dehydro-4-deoxy-D-glucarate-forming) (EC 4.2.1.42), encoded by 784613_._4_._peg_._1410.
- Phosphate + H+ + GDP-L-galactose <=> GDP + L-Galactose 1-phosphate in the cytosol. rxn07493 (EC 2.7.7.-, 2.7.7.69), encoded by 784613_._4_._peg_._1286.

Taurine and hypotaurine metabolism
- ATP + Acetate <=> ADP + Acetylphosphate in the cytosol. ATP:acetate phosphotransferase (EC 2.7.2.1, 2.7.2.15), encoded by 784613_._4_._peg_._1808.
- Phosphate + Acetyl-CoA <=> CoA + Acetylphosphate in the cytosol. acetyl-CoA:phosphate acetyltransferase (EC 2.3.1.8), encoded by 784613_._4_._peg_._1772.

pyruvate fermentation to opines
- H2O + NAD + beta-Alanopine <=> NADH + Pyruvate + H+ + beta-Alanine in the cytosol. N-(D-1-carboxyethyl)-beta-alanine:NAD+ oxidoreductase (beta-alanine-forming) (EC 1.5.1.26), encoded by 784613_._4_._peg_._1271.

Phenylalanine metabolism
- NAD + CoA + Acetaldehyde <=> NADH + Acetyl-CoA + H+ in the cytosol. acetaldehyde:NAD+ oxidoreductase (CoA-acetylating) (EC 1.2.1.10), encoded by 784613_._4_._peg_._1651 or 784613_._4_._peg_._442.
- L-Phenylalanine + H+ => CO2 + Phenethylamine in the cytosol. L-phenylalanine carboxy-lyase (phenylethylamine-forming) (EC 4.1.1.28, 4.1.1.53), encoded by 784613_._4_._peg_._243.

Fatty Acid Degradation
- 2 Acetyl-CoA <=> CoA + Acetoacetyl-CoA in the cytosol. Acetyl-CoA:acetyl-CoA C-acetyltransferase (EC 2.3.1.9), encoded by 784613_._4_._peg_._1346 or 784613_._4_._peg_._1346.
- NAD + 1-Alcohol <=> NADH + H+ + RCHO in the cytosol. primary_alcohol:NAD+ oxidoreductase (EC 1.1.1.1, 1.1.1.71), encoded by 784613_._4_._peg_._1582 or 784613_._4_._peg_._1651 or 784613_._4_._peg_._1832 or 784613_._4_._peg_._442.

poly(ribitol phosphate) wall teichoic acid biosynthesis I (B. subtilis)
- UDP-N-acetyl-D-mannosamine + Undecaprenyl diphospho N-acetyl-glucosamine <=> UDP + N-Acetyl-beta-D-mannosaminyl-1,4-N-acetyl-D- glucosaminyldiphosphoundecaprenol in the cytosol. UDP-N-acetyl-D-mannosamine:N-acetyl-beta-D-glucosaminyldiphosphoundecaprenol beta-1,4-N-acetylmannosaminyltransferase (EC 2.4.1.187), encoded by 784613_._4_._peg_._806.

Steroid biosynthesis
- S-Adenosyl-L-methionine + Cycloartenol <=> S-Adenosyl-homocysteine + H+ + 24-Methylenecycloartanol in the cytosol. rxn07312 (EC 2.1.1.41), encoded by 784613_._4_._peg_._1270.
- S-Adenosyl-L-methionine + Zymosterol <=> S-Adenosyl-homocysteine + H+ + Fecosterol in the cytosol. S-Adenosyl-L-methionine:zymosterol C-methyltransferase (EC 2.1.1.41), encoded by 784613_._4_._peg_._1270.

fructan biosynthesis
- 2 Sucrose <=> D-Glucose + 1F-beta-D-Fructosylsucrose in the cytosol. sucrose:sucrose 1'-beta-D-fructosyltransferase (EC 2.4.1.99), encoded by 784613_._4_._peg_._1440.

glycerol degradation I
- Glycerol [cytosol] <=> Glycerol [extracellular]. glycerol transport in/out via diffusion reversible, encoded by 784613_._4_._peg_._1213 or 784613_._4_._peg_._1408.

citrate lyase activation
- ATP + Dephospho-CoA <=> Adenine + 2'-(5''-triphosphoribosyl)-3'-dephospho-CoA in the cytosol. ATP:3'-dephospho-CoA 5-triphosphoribosyltransferase (EC 2.4.2.52, 2.7.8.25), encoded by 784613_._4_._peg_._1222.

Inositol phosphate metabolism
- ATP + Inositol 1,3,4,6-tetrakisphosphate <=> ADP + Inositol 1,3,4,5,6-pentakisphosphate in the cytosol. ATP:1D-myo-inositol-1,3,4,6-tetrakisphosphate 5-phosphotransferase (EC 2.7.1.140), encoded by 784613_._4_._peg_._97.

Clavulanic acid biosynthesis
- L-Arginine + Glyceraldehyde3-phosphate <=> Phosphate + H+ + L-N2-(2-Carboxyethyl)arginine in the cytosol. rxn03762 (EC 2.5.1.66), encoded by 784613_._4_._peg_._870.

Carbon fixation in photosynthetic organisms
- Sedoheptulose 1,7-bisphosphate <=> Glycerone-phosphate + D-Erythrose4-phosphate in the cytosol. Sedoheptulose 1,7-bisphosphate D-glyceraldehyde-3-phosphate-lyase (EC 4.1.2.-, 4.1.2.13), encoded by 784613_._4_._peg_._1394.
- Phosphate + D-fructose-6-phosphate => H2O + Acetylphosphate + D-Erythrose4-phosphate in the cytosol. D-fructose-6-phosphate D-erythrose-4-phosphate-lyase (adding phosphate; acetyl-phosphate-forming) (EC 4.1.2.22), encoded by 784613_._4_._peg_._215.

Synthesis and degradation of ketone bodies
- H2O + Acetyl-CoA + Acetoacetyl-CoA => CoA + H+ + HMG-CoA in the cytosol. acetyl-CoA:acetoacetyl-CoA C-acetyltransferase (thioester-hydrolysing, carboxymethyl-forming) (EC 2.3.3.10, 4.1.3.5), encoded by 784613_._4_._peg_._1348.

Ether lipid metabolism
- CMP + 2 H+ + Plasmenylethanolamine <=> CDPethanolamine + 1-Alkenyl-2-acylglycerol in the cytosol. rxn07261 (EC 2.7.8.1), encoded by 784613_._4_._peg_._167.
- CDPethanolamine + 1-Alkyl-2-acylglycerol <=> CMP + 2 H+ + 1-Alkyl-2-acylglycerophosphoethanolamine in the cytosol. CDPethanolamine:1-alkyl-2-acylglycerol ethanolaminephosphotransferase (EC 2.7.8.1), encoded by 784613_._4_._peg_._167.

succinoglycan biosynthesis
- UDP-galactose + Undecaprenylphosphate <=> UMP + alpha-D-Galactosyl-diphosphoundecaprenol in the cytosol. UDP galactose:undecaprenyl-phosphate galactose phosphotransferase (EC 2.7.8.6), encoded by 784613_._4_._peg_._1603 or 784613_._4_._peg_._90.

Polycyclic aromatic hydrocarbon degradation
- H2O + NAD + 1-Hydroxy-2-naphthaldehyde <=> NADH + 2 H+ + 1-Hydroxy-2-naphthoate in the cytosol. rxn03921 (EC 1.2.1.-), encoded by 784613_._4_._peg_._1336.
- H2O + NAD + o-Formylbenzoic acid <=> NADH + 2 H+ + Phthalate in the cytosol. 2-formylbenzoate:NAD+ oxidoreductase (EC 1.2.1.78), encoded by 784613_._4_._peg_._1336.

Lysine degradation
- 2-Oxo-6-aminocaproate => H2O + H+ + delta1-Piperideine-2-carboxylate in the cytosol. 6-Amino-2-oxohexanoate cyclation, no gene assigned.
- H2O + NADP + Lysopine <=> NADPH + Pyruvate + L-Lysine + H+ in the cytosol. N2-(D-1-carboxylethyl)-L-lysine:NADP+ oxidoreductase (L-lysine-forming) (EC 1.5.1.16), encoded by 784613_._4_._peg_._902.

Butanoate metabolism
- ACTN <=> (S)-Acetoin in the cytosol. (R)-Acetoin racemase (EC 5.1.2.4), encoded by 784613_._4_._peg_._219.

rubber biosynthesis
- Isopentenyldiphosphate + Farnesyldiphosphate => PPi + H+ + trans,trans,cis-Geranylgeranyl diphosphate in the cytosol. Farnesyl diphosphate:Isopentenyl diphosphate farnesyl cistransferase (EC 2.5.1.-), encoded by 784613_._4_._peg_._1329.

Nitrogen metabolism
- H2O + NADP + Nitrite <=> NADPH + H+ + Nitrate in the cytosol. nitrite:NADP+ oxidoreductase (EC 1.7.1.2, 1.7.1.3), encoded by 784613_._4_._peg_._906.

sophoraflavanone G biosynthesis
- DMAPP + Leachianone G <=> PPi + H+ + Sophoraflavanone G in the cytosol. dimethylallyl-diphosphate:leachianone-G 2''-dimethylallyltransferase (EC 2.5.1.71), encoded by 784613_._4_._peg_._1487.

heterolactic fermentation
- NAD + 6-Phospho-D-gluconate <=> NADH + CO2 + D-Ribulose5-phosphate in the cytosol. rxn11040 (EC 1.1.1.343, 1.1.1.44), encoded by 784613_._4_._peg_._643.

ATP biosynthesis
- ADP [cytosol] + Phosphate [cytosol] + 4 H+ [extracellular] <=> H2O [cytosol] + ATP [cytosol] + 3 H+ [cytosol]. F(1)-ATPase (EC 3.6.3.14, 7.1.2.2), encoded by 784613_._4_._peg_._134 and 784613_._4_._peg_._135 and 784613_._4_._peg_._136 and 784613_._4_._peg_._137 and 784613_._4_._peg_._138.

D-Alanine metabolism
- L-Alanine <=> D-Alanine in the cytosol. alanine racemase (EC 5.1.1.1), encoded by 784613_._4_._peg_._865 or 784613_._4_._peg_._1047.
- ATP + 2 D-Alanine => ADP + Phosphate + H+ + Ala-Ala in the cytosol. D-AlanineD-Alanine ligase (ADP-forming) (EC 6.3.2.4), no gene assigned.

Citrate cycle (TCA cycle)
- L-Malate <=> H2O + Fumarate in the cytosol. (S)-malate hydro-lyase (fumarate-forming) (EC 4.2.1.2), encoded by 784613_._4_._peg_._1025.

Lipopolysaccharide biosynthesis
- CTP + KDO => PPi + H+ + CMP-KDO in the cytosol. CTP:3-deoxy-D-manno-octulosonate cytidylyltransferase (EC 2.7.7.38), encoded by 784613_._4_._peg_._1328.

superpathway of methylglyoxal degradation
- D-Lactate + Ubiquinone-8 => Pyruvate + Ubiquinol-8 in the cytosol. D-lactate dehydrogenase (EC 1.1.-.-, 1.1.2.4, 1.1.5.-), encoded by 784613_._4_._peg_._1175 or 784613_._4_._peg_._1269 or 784613_._4_._peg_._693 or 784613_._4_._peg_._77.

dibenzothiophene desulfurization
- H2O + 2'-Hydroxybiphenyl-2-sulfinate <=> Sulfite + 2-Biphenylol in the cytosol. 2'-hydroxybiphenyl-2-sulfinate sulfohydrolase (EC 3.13.1.3), encoded by 784613_._4_._peg_._299.

lactose degradation II
- H2O + 3-Ketolactose <=> beta-D-Glucose + 3-Keto-beta-D-galactose in the cytosol. 3-Ketolactose galactohydrolase (EC 3.2.1.23), encoded by 784613_._4_._peg_._1572.

Carotenoid biosynthesis
- Violaxanthin <=> Neoxanthin in the cytosol. violaxanthin-neoxanthin isomerase (epoxide-opening) (EC 5.3.99.9), encoded by 784613_._4_._peg_._1644 or 784613_._4_._peg_._583 or 784613_._4_._peg_._741.
- 9'-cis-Neoxanthin <=> 9-cis-Violaxanthin in the cytosol. violaxanthin-neoxanthin isomerase (epoxide-opening) (EC 5.3.99.9), encoded by 784613_._4_._peg_._1644 or 784613_._4_._peg_._583 or 784613_._4_._peg_._741.

Cyanoamino acid metabolism
- (Z)-Phenylacetaldehyde oxime <=> H2O + Benzyl cyanide in the cytosol. (Z)-phenylacetaldehyde-oxime hydro-lyase (EC 4.99.1.7), encoded by 784613_._4_._peg_._865.

Metabolism of xenobiotics by cytochrome P450
- NADH + H+ + Chloral hydrate <=> H2O + NAD + Trichloroethanol in the cytosol. Trichloroethanol:NAD+ oxidoreductase (EC 1.1.1.1), encoded by 784613_._4_._peg_._1582 or 784613_._4_._peg_._1651 or 784613_._4_._peg_._1832 or 784613_._4_._peg_._442.

Glycerolipid metabolism
- ATP + Glycerol <=> ADP + H+ + Glycerol-3-phosphate in the cytosol. ATP:glycerol 3-phosphotransferase (EC 2.7.1.30), encoded by 784613_._4_._peg_._1243.
- NAD + Glycerol <=> NADH + H+ + D-Glyceraldehyde in the cytosol. Glycerol:NAD+ oxidoreductase (EC 1.1.1.-, 1.1.1.1, 1.1.1.21), encoded by 784613_._4_._peg_._1582 or 784613_._4_._peg_._1651 or 784613_._4_._peg_._1832 or 784613_._4_._peg_._442.

Glycosphingolipid biosynthesis - ganglio series
- CMP-N-acetylneuraminate + GM3 <=> CMP + H+ + GD3 in the cytosol. CMP-N-acetylneuraminate:alpha-N-acetylneuraminyl-2,3-beta-D-galactoside alpha-2,8-N-acetylneuraminyltransferase (EC 2.4.99.8), encoded by 784613_._4_._peg_._448.
- H2O + GM1 <=> Galactose + GM2 in the cytosol. D-Galactosyl-N-acetyl-D-galactosaminyl-(N-acetylneuraminyl)-D- galactosyl-D-glucosylceramide galactohydrolase (EC 3.2.1.23), encoded by 784613_._4_._peg_._1572.

L-methionine salvage from L-homocysteine
- Homocysteine + S-Methyl-L-methionine <=> 2 L-Methionine + H+ in the cytosol. S-methylmethionine homocysteine transmethylase (EC 2.1.1.10), encoded by 784613_._4_._peg_._1447.

vicianin bioactivation
- Mandelonitrile + Vicianose <=> H2O + (R)-Vicianin in the cytosol. rxn02604 (EC 3.2.1.119), encoded by 784613_._4_._peg_._55.

L-lysine biosynthesis V
- NADPH + H+ + N2-Acetyl-L-aminoadipyl-delta-phosphate => NADP + Phosphate + N2-Acetyl-L-aminoadipate semialdehyde in the cytosol. rxn04658 (EC 1.2.1.-), encoded by 784613_._4_._peg_._1336.

Drug metabolism - other enzymes
- PRPP + 5-FU <=> PPi + 5-Fluorouridine monophosphate in the cytosol. 5-fluorouridine monophosphate:diphosphate phospho-alpha-D-ribosyl-transferase (EC 2.4.2.10), encoded by 784613_._4_._peg_._470.
- H2O + H+ + 5'-Deoxy-5-fluorocytidine <=> NH3 + Doxifluridine in the cytosol. 5'-deoxy-5-fluorocytidine aminohydrolase (EC 3.5.4.5), encoded by 784613_._4_._peg_._451.

C5-Branched dibasic acid metabolism
- CO2 + 2-Oxobutyrate <=> H+ + Methyloxaloacetate in the cytosol. methyloxaloacetate carboxy-lyase (2-oxobutanoate-forming) (EC 4.1.1.3), encoded by 784613_._4_._peg_._1187.

sedoheptulose bisphosphate bypass
- ATP + Sedoheptulose7-phosphate <=> ADP + H+ + Sedoheptulose 1,7-bisphosphate in the cytosol. ATP:Sedoheptulose 7-phosphate 1-phosphotransferase (EC 2.7.1.11), encoded by (784613_._4_._peg_._616 or 784613_._4_._peg_._946) or (784613_._4_._peg_._65 or 784613_._4_._peg_._66).

pentose phosphate pathway (oxidative branch) I
- NADP + D-glucose-6-phosphate <=> NADPH + H+ + 6-phospho-D-glucono-1-5-lactone in the cytosol. D-glucose-6-phosphate:NADP+ 1-oxidoreductase (EC 1.1.1.363, 1.1.1.49), encoded by 784613_._4_._peg_._392.

2'-deoxymugineic acid phytosiderophore biosynthesis
- 3 S-Adenosyl-L-methionine <=> 4 H+ + 3 5-Methylthioadenosine + Nicotianamine in the cytosol. S-adenosyl-L-methionine:S-adenosyl-L-methionine 3-amino-3-carboxypropyltransferase (EC 2.5.1.43), encoded by 784613_._4_._peg_._487.

superpathway of pentose and pentitol degradation
- D-Arabinonate <=> H2O + 2-Dehydro-3-deoxy-D-xylonate in the cytosol. D-Arabinonate hydro-lyase (EC 4.2.1.5), encoded by 784613_._4_._peg_._493.

glycine betaine biosynthesis IV (from glycine)
- S-Adenosyl-homocysteine + H+ + BET => S-Adenosyl-L-methionine + Dimethylglycine in the cytosol. S-adenosyl-L-methionine:N,N-dimethylglycine N-methyltransferase (EC 2.1.1.-, 2.1.1.157, 2.1.1.161), no gene assigned.
- S-Adenosyl-homocysteine + H+ + Dimethylglycine => S-Adenosyl-L-methionine + Sarcosine in the cytosol. S-adenosyl-L-methionine:sarcosine N-methyltransferase (EC 2.1.1.-, 2.1.1.156, 2.1.1.157), no gene assigned.

L-isoleucine degradation I
- NAD + CoA + 3MOP => NADH + CO2 + 2-Methylbutyryl-CoA in the cytosol. (S)-3-methyl-2-oxopentanoate:NAD+ 2-oxidoreductase (CoA-methylbutanoylating) (EC 1.2.1.-, 1.2.1.25), no gene assigned.

superpathway of chorismate metabolism
- 1-4-Dihydroxy-2-naphthoate + Farnesylfarnesylgeraniol => CO2 + PPi + 2-Demethylmenaquinol 8 in the cytosol. 1,4-dihydroxy-2-naphthoate octaprenyltransferase (EC 2.5.1.74), no gene assigned.

L-leucine degradation I
- NAD + CoA + 4MOP => NADH + CO2 + Isovaleryl-CoA in the cytosol. 4-methyl-2-oxopentanoate:NAD+ oxidoreductase (CoA-mehtylpropanoylating) (EC 1.2.1.25), no gene assigned.

enterobacterial common antigen biosynthesis
- UDP-N-acetylglucosamine + Undecaprenylphosphate => UMP + Undecaprenyl diphospho N-acetyl-glucosamine in the cytosol. UDP-N-acetyl-D-glucosamine:undecaprenyl-phosphate N-acetyl-D-glucosamine phosphotransferase (EC 2.7.8.33), no gene assigned.